A KEGG organism pathway
Organism: Bdellovibrio bacteriovorus Tiberius (Prokaryotes > Bacteria > Bdellovibrionota > Bdellovibrio)
Projected from a reference pathway through KEGG orthologs, so not all of it need apply to this organism.

Reaction sequence 1:
1) Glycerone phosphate <=> D-Glyceraldehyde 3-phosphate. D-Glyceraldehyde 3-phosphate <=> Glycerone phosphate (R01015, EC 5.3.1.1). Catalysed by triosephosphate isomerase (TIM): tpiA (Bdt_0993).
2) D-Glyceraldehyde 3-phosphate <=> 3-Phospho-D-glyceroyl phosphate. D-Glyceraldehyde 3-phosphate + Orthophosphate + NAD+ <=> 3-Phospho-D-glyceroyl phosphate + NADH + H+ (R01061, EC 1.2.1.12). Catalysed by glyceraldehyde 3-phosphate dehydrogenase (phosphorylating): gapdh (Bdt_0991).
3) 3-Phospho-D-glyceroyl phosphate <=> 3-Phospho-D-glycerate. ATP + 3-Phospho-D-glycerate <=> ADP + 3-Phospho-D-glyceroyl phosphate (R01512, EC 2.7.2.3). Catalysed by phosphoglycerate kinase: pgk (Bdt_0992).
4) 3-Phospho-D-glycerate <=> 2-Phospho-D-glycerate. 2-Phospho-D-glycerate <=> 3-Phospho-D-glycerate (R01518, EC 5.4.2.11). Catalysed by 2,3-bisphosphoglycerate-dependent phosphoglycerate mutase: gpmA (Bdt_2646).
5) 2-Phospho-D-glycerate <=> Phosphoenolpyruvate. 2-Phospho-D-glycerate <=> Phosphoenolpyruvate + H2O (R00658, EC 4.2.1.11). Catalysed by enolase 1/2/3: eno (Bdt_0754).
6) Phosphoenolpyruvate => Pyruvate. ATP + Pyruvate <=> ADP + Phosphoenolpyruvate (R00200, EC 2.7.1.40). Catalysed by pyruvate kinase: pykA (Bdt_2060).

Reaction sequence 2:
1) D-Fructose 6-phosphate + D-Glyceraldehyde 3-phosphate <=> D-Erythrose 4-phosphate + D-Xylulose 5-phosphate (R01067, EC 2.2.1.1). Catalysed by transketolase: Bdt_3384.
2) D-Erythrose 4-phosphate + D-Fructose 6-phosphate <=> Sedoheptulose 7-phosphate + D-Glyceraldehyde 3-phosphate. Sedoheptulose 7-phosphate + D-Glyceraldehyde 3-phosphate <=> D-Erythrose 4-phosphate + D-Fructose 6-phosphate (R08575, EC 2.2.1.2). Catalysed by transaldolase: talC (Bdt_0046).
3) Sedoheptulose 7-phosphate + D-Glyceraldehyde 3-phosphate <=> D-Ribose 5-phosphate + D-Xylulose 5-phosphate (R01641, EC 2.2.1.1). Catalysed by transketolase: Bdt_3384.
4) D-Xylulose 5-phosphate <=> D-Ribulose 5-phosphate. D-Ribulose 5-phosphate <=> D-Xylulose 5-phosphate (R01529, EC 5.1.3.1). Catalysed by ribulose-phosphate 3-epimerase: Bdt_2670.
5) D-Ribulose 5-phosphate <=> D-Ribose 5-phosphate. D-Ribose 5-phosphate <=> D-Ribulose 5-phosphate (R01056, EC 5.3.1.6). Catalysed by ribose 5-phosphate isomerase B: rpiB (Bdt_1978).

Reaction sequence 3:
1) Oxaloacetate + Acetyl-CoA => Citrate. Citrate + CoA <=> Acetyl-CoA + H2O + Oxaloacetate (R00351, EC 2.3.3.1, 2.3.3.5). Catalysed by citrate synthase: citZ (Bdt_0540); 2-methylcitrate synthase: cit (Bdt_2449).
2) Citrate => Isocitrate. Citrate <=> cis-Aconitate + H2O (R01325, EC 4.2.1.3). Catalysed by aconitate hydratase A / 2-methylisocitrate dehydratase: leuC (Bdt_2706), acnA (Bdt_3105). Then: Isocitrate <=> cis-Aconitate + H2O (R01900, EC 4.2.1.3). Catalysed by aconitate hydratase A / 2-methylisocitrate dehydratase: leuC, acnA. Alternatively: Citrate <=> Isocitrate (R01324, EC 4.2.1.3). Catalysed by aconitate hydratase A / 2-methylisocitrate dehydratase: leuC, acnA.
3) Isocitrate => 2-Oxoglutarate. Isocitrate + NADP+ <=> Oxalosuccinate + NADPH + H+ (R01899, EC 1.1.1.42). Catalysed by isocitrate dehydrogenase: icdA (Bdt_3608). Then: Oxalosuccinate <=> 2-Oxoglutarate + CO2 (R00268, EC 1.1.1.42). Catalysed by isocitrate dehydrogenase: icdA. Alternatively: Isocitrate + NADP+ <=> 2-Oxoglutarate + CO2 + NADPH + H+ (R00267, EC 1.1.1.42). Catalysed by isocitrate dehydrogenase: icdA. Alternatively: Isocitrate + NAD+ <=> 2-Oxoglutarate + CO2 + NADH + H+ (R00709, EC 1.1.1.41). Catalysed by isocitrate dehydrogenase (NAD+): leuB (Bdt_1246).

Reaction sequence 4:
1) L-Serine => O-Acetyl-L-serine. L-Serine + Acetyl-CoA <=> O-Acetyl-L-serine + CoA (R00586, EC 2.3.1.30). Catalysed by serine O-acetyltransferase: cysE (Bdt_3043).
2) O-Acetyl-L-serine + Hydrogen sulfide => L-Cysteine. O-Acetyl-L-serine + Hydrogen sulfide <=> L-Cysteine + Acetate (R00897, EC 2.5.1.47). Catalysed by cysteine synthase: Bdt_1695, cysM (Bdt_1720).

Reaction sequence 5:
1) L-Serine + L-Homocysteine => L-Cystathionine. L-Serine + L-Homocysteine <=> L-Cystathionine + H2O (R01290, EC 4.2.1.22). Catalysed by cystathionine beta-synthase: Bdt_3675.
2) L-Cystathionine => L-Cysteine. L-Cystathionine + H2O <=> L-Cysteine + Ammonia + 2-Oxobutanoate (R01001, EC 4.4.1.1). Catalysed by cystathionine gamma-lyase: metB (Bdt_3674).

Reaction sequence 6 (genes listed for only part of it):
1) L-Aspartate => 4-Phospho-L-aspartate. ATP + L-Aspartate <=> ADP + 4-Phospho-L-aspartate (R00480, EC 2.7.2.4). Catalysed by aspartate kinase: lysC (Bdt_0124), lysC (Bdt_0510).
2) 4-Phospho-L-aspartate => L-Aspartate 4-semialdehyde. L-Aspartate 4-semialdehyde + Orthophosphate + NADP+ <=> 4-Phospho-L-aspartate + NADPH + H+ (R02291, EC 1.2.1.11). Catalysed by aspartate-semialdehyde dehydrogenase: asd (Bdt_0473).
3) L-Aspartate 4-semialdehyde => (2S,4S)-4-Hydroxy-2,3,4,5-tetrahydrodipicolinate. L-Aspartate 4-semialdehyde + Pyruvate <=> (2S,4S)-4-Hydroxy-2,3,4,5-tetrahydrodipicolinate + H2O (R10147, EC 4.3.3.7). Catalysed by 4-hydroxy-tetrahydrodipicolinate synthase: dapA (Bdt_0043).
4) (2S,4S)-4-Hydroxy-2,3,4,5-tetrahydrodipicolinate => 2,3,4,5-Tetrahydrodipicolinate. 2,3,4,5-Tetrahydrodipicolinate + NAD+ + H2O <=> (2S,4S)-4-Hydroxy-2,3,4,5-tetrahydrodipicolinate + NADH + H+ (R04198, EC 1.17.1.8). Catalysed by 4-hydroxy-tetrahydrodipicolinate reductase: dapB (Bdt_0044). Alternatively: 2,3,4,5-Tetrahydrodipicolinate + NADP+ + H2O <=> (2S,4S)-4-Hydroxy-2,3,4,5-tetrahydrodipicolinate + NADPH + H+ (R04199, EC 1.17.1.8). Catalysed by 4-hydroxy-tetrahydrodipicolinate reductase: dapB.
5) 2,3,4,5-Tetrahydrodipicolinate => N-Succinyl-2-L-amino-6-oxoheptanedioate. Succinyl-CoA + 2,3,4,5-Tetrahydrodipicolinate + H2O <=> CoA + N-Succinyl-2-L-amino-6-oxoheptanedioate (R04365, EC 2.3.1.117). Catalysed by 2,3,4,5-tetrahydropyridine-2,6-dicarboxylate N-succinyltransferase: dapD (Bdt_1751).
6) N-Succinyl-2-L-amino-6-oxoheptanedioate => N-Succinyl-LL-2,6-diaminoheptanedioate. Reaction R04475. No gene is listed for this step.
7) N-Succinyl-LL-2,6-diaminoheptanedioate => LL-2,6-Diaminoheptanedioate. Reaction R02734. No gene is listed for this step.
8) LL-2,6-Diaminoheptanedioate <=> meso-2,6-Diaminoheptanedioate (R02735, EC 5.1.1.7). Catalysed by diaminopimelate epimerase: dapF (Bdt_0042).
9) meso-2,6-Diaminoheptanedioate => L-Lysine. meso-2,6-Diaminoheptanedioate <=> L-Lysine + CO2 (R00451, EC 4.1.1.20). Catalysed by diaminopimelate decarboxylase: lysA (Bdt_1753).

Reaction sequence 7 (genes listed for only part of it):
1) Phosphoenolpyruvate + D-Erythrose 4-phosphate => 2-Dehydro-3-deoxy-D-arabino-heptonate 7-phosphate. Phosphoenolpyruvate + D-Erythrose 4-phosphate + H2O <=> 2-Dehydro-3-deoxy-D-arabino-heptonate 7-phosphate + Orthophosphate (R01826, EC 2.5.1.54). Catalysed by 3-deoxy-7-phosphoheptulonate synthase: aroAG (Bdt_3395).
2) 2-Dehydro-3-deoxy-D-arabino-heptonate 7-phosphate => 3-Dehydroquinate. 2-Dehydro-3-deoxy-D-arabino-heptonate 7-phosphate <=> 3-Dehydroquinate + Orthophosphate (R03083, EC 4.2.3.4). Catalysed by 3-dehydroquinate synthase: Bdt_3403.
3) 3-Dehydroquinate => 3-Dehydroshikimate. Reaction R03084. No gene is listed for this step.
4) 3-Dehydroshikimate => Shikimate. Shikimate + NADP+ <=> 3-Dehydroshikimate + NADPH + H+ (R02413, EC 1.1.1.25). Catalysed by shikimate dehydrogenase: aroE (Bdt_1497).
5) Shikimate => Shikimate 3-phosphate. Reaction R02412. No gene is listed for this step.
6) Shikimate 3-phosphate => 5-O-(1-Carboxyvinyl)-3-phosphoshikimate. Phosphoenolpyruvate + Shikimate 3-phosphate <=> Orthophosphate + 5-O-(1-Carboxyvinyl)-3-phosphoshikimate (R03460, EC 2.5.1.19). Catalysed by 3-phosphoshikimate 1-carboxyvinyltransferase: aroA (Bdt_3402).
7) 5-O-(1-Carboxyvinyl)-3-phosphoshikimate => Chorismate. 5-O-(1-Carboxyvinyl)-3-phosphoshikimate <=> Chorismate + Orthophosphate (R01714, EC 4.2.3.5). Catalysed by chorismate synthase: aroC (Bdt_3400).

Further reactions:
* 3-Methyl-2-oxobutanoic acid <=> L-Valine. L-Valine + 2-Oxoglutarate <=> 3-Methyl-2-oxobutanoic acid + L-Glutamate (R01214, EC 2.6.1.42). Catalysed by branched-chain amino acid aminotransferase: ilvE (Bdt_1064).
* (S)-3-Methyl-2-oxopentanoic acid <=> L-Isoleucine. L-Isoleucine + 2-Oxoglutarate <=> (S)-3-Methyl-2-oxopentanoic acid + L-Glutamate (R02199, EC 2.6.1.42). Catalysed by branched-chain amino acid aminotransferase: ilvE.
* L-Homoserine => O-Phospho-L-homoserine. ATP + L-Homoserine <=> ADP + O-Phospho-L-homoserine (R01771, EC 2.7.1.39). Catalysed by homoserine kinase type II: thrB (Bdt_2011).
* L-Threonine => 2-Oxobutanoate. L-Threonine <=> 2-Oxobutanoate + Ammonia (R00996, EC 4.3.1.19). Catalysed by threonine dehydratase: ilvA (Bdt_0997).
* L-Methionine => S-Adenosyl-L-methionine. Orthophosphate + Diphosphate + S-Adenosyl-L-methionine <=> ATP + L-Methionine + H2O (R00177, EC 2.5.1.6). Catalysed by S-adenosylmethionine synthetase: metK (Bdt_0808).
* S-Adenosyl-L-homocysteine => S-Ribosyl-L-homocysteine. S-Adenosyl-L-homocysteine + H2O <=> S-Ribosyl-L-homocysteine + Adenine (R00194, EC 3.2.2.9). Catalysed by adenosylhomocysteine nucleosidase: Bdt_0804, pfs (Bdt_2567).
* D-Fructose 6-phosphate <=> D-Fructose 1,6-bisphosphate. ATP + D-Fructose 6-phosphate <=> ADP + D-Fructose 1,6-bisphosphate (R00756, EC 2.7.1.11). Catalysed by 6-phosphofructokinase 1: Bdt_3301.
* D-Fructose 1,6-bisphosphate <=> D-Glyceraldehyde 3-phosphate. D-Fructose 1,6-bisphosphate <=> Glycerone phosphate + D-Glyceraldehyde 3-phosphate (R01068, EC 4.1.2.13). Catalysed by fructose-bisphosphate aldolase, class I: fba (Bdt_2292).
* (S)-1-Pyrroline-5-carboxylate => L-Proline. L-Proline + NADP+ <=> (S)-1-Pyrroline-5-carboxylate + NADPH + H+ (R01251, EC 1.5.1.2). Catalysed by pyrroline-5-carboxylate reductase: proC (Bdt_0455).
* 3-Phospho-D-glycerate <=> 3-Phosphonooxypyruvate. 3-Phospho-D-glycerate + NAD+ <=> 3-Phosphonooxypyruvate + NADH + H+ (R01513, EC 1.1.1.95). Catalysed by D-3-phosphoglycerate dehydrogenase / 2-oxoglutarate reductase: serA (Bdt_1456), serA (Bdt_2828).
* Phenylpyruvate => L-Phenylalanine. L-Phenylalanine + 2-Oxoglutarate <=> Phenylpyruvate + L-Glutamate (R00694, EC 2.6.1.1, 2.6.1.9). Catalysed by aspartate aminotransferase: aspC (Bdt_0594); histidinol-phosphate aminotransferase: hisC (Bdt_1002).
* 3-(4-Hydroxyphenyl)pyruvate => L-Tyrosine. L-Tyrosine + 2-Oxoglutarate <=> 3-(4-Hydroxyphenyl)pyruvate + L-Glutamate (R00734, EC 2.6.1.1, 2.6.1.9). Catalysed by aspartate aminotransferase: aspC; histidinol-phosphate aminotransferase: hisC.
* D-Ribose 5-phosphate => 5-Phospho-alpha-D-ribose 1-diphosphate. ATP + D-Ribose 5-phosphate <=> AMP + 5-Phospho-alpha-D-ribose 1-diphosphate (R01049, EC 2.7.6.1). Catalysed by ribose-phosphate pyrophosphokinase: prs (Bdt_2623).
* N-(5'-Phospho-D-1'-ribulosylformimino)-5-amino-1-(5''-phospho-D-ribosyl)-4-imidazolecarboxamide => D-erythro-1-(Imidazol-4-yl)glycerol 3-phosphate. N-(5'-Phospho-D-1'-ribulosylformimino)-5-amino-1-(5''-phospho-D-ribosyl)-4-imidazolecarboxamide + L-Glutamine <=> D-erythro-1-(Imidazol-4-yl)glycerol 3-phosphate + 1-(5'-Phosphoribosyl)-5-amino-4-imidazolecarboxamide + L-Glutamate (R04558, EC 4.3.2.10). Catalysed by imidazole glycerol-phosphate synthase subunit HisF: hisF (Bdt_1674); imidazole glycerol-phosphate synthase subunit HisH: hisH (Bdt_1673).
* 3-(Imidazol-4-yl)-2-oxopropyl phosphate => L-Histidinol phosphate. L-Histidinol phosphate + 2-Oxoglutarate <=> 3-(Imidazol-4-yl)-2-oxopropyl phosphate + L-Glutamate (R03243, EC 2.6.1.9). Catalysed by histidinol-phosphate aminotransferase: hisC.
* L-Aspartate <=> Oxaloacetate. L-Aspartate + 2-Oxoglutarate <=> Oxaloacetate + L-Glutamate (R00355, EC 2.6.1.1). Catalysed by aspartate aminotransferase: aspC.
* L-Glutamate => L-Glutamine. ATP + L-Glutamate + Ammonia <=> ADP + Orthophosphate + L-Glutamine (R00253, EC 6.3.1.2). Catalysed by glutamine synthetase: glnA (Bdt_0263).
* L-Threonine <=> Glycine. L-Threonine <=> Glycine + Acetaldehyde (R00751, EC 4.1.2.48). Catalysed by threonine aldolase: lta (Bdt_1788).
* Glycine <=> L-Serine. 5,10-Methylenetetrahydrofolate + Glycine + H2O <=> Tetrahydrofolate + L-Serine (R00945, EC 2.1.2.1). Catalysed by glycine hydroxymethyltransferase: glyA (Bdt_1977).
* L-Serine => Pyruvate. L-Serine <=> Pyruvate + Ammonia (R00220, EC 4.3.1.19). Catalysed by threonine dehydratase: ilvA.
* (S)-1-Pyrroline-5-carboxylate => L-Proline. L-Proline + NAD+ <=> (S)-1-Pyrroline-5-carboxylate + NADH + H+ (R01248, EC 1.5.1.2). Catalysed by pyrroline-5-carboxylate reductase: proC.
* O-Phospho-L-serine => L-Cysteine. O-Phospho-L-serine + Hydrogen sulfide <=> L-Cysteine + Orthophosphate (R07274, EC 2.5.1.47). Catalysed by cysteine synthase: Bdt_1695, cysM.
* L-Phenylalanine => L-Tyrosine. Tetrahydrobiopterin + L-Phenylalanine + Oxygen <=> Dihydrobiopterin + L-Tyrosine + H2O (R01795, EC 1.14.16.1). Catalysed by phenylalanine-4-hydroxylase: phhA (Bdt_3444).
* L-Leucine <=> 4-Methyl-2-oxopentanoate. L-Leucine + 2-Oxoglutarate <=> 4-Methyl-2-oxopentanoate + L-Glutamate (R01090, EC 2.6.1.42). Catalysed by branched-chain amino acid aminotransferase: ilvE.

Name of this pathway: Biosynthesis of amino acids - Bdellovibrio bacteriovorus Tiberius
KEGG pathway bbat01230
Class: Pathway map

Modules complete in this genome:
* Cysteine biosynthesis, serine => cysteine (M00021)
* Cysteine biosynthesis, homocysteine + serine => cysteine (M00338)
* Citrate cycle, first carbon oxidation, oxaloacetate => 2-oxoglutarate (M00010)
* Glycolysis, core module involving three-carbon compounds (M00002)
* PRPP biosynthesis, ribose-5P => PRPP (M00005)
* Pentose phosphate pathway, non-oxidative phase, fructose-6P => ribose-5P (M00007)
